A KEGG organism pathway
Organism: Rhodococcus sacchari (Prokaryotes > Bacteria > Actinomycetota > Rhodococcus)
Projected from a reference pathway through KEGG orthologs, so not all of it need apply to this organism.
Only part of this genome's gene assignments is listed here.

## Reaction sequence 1 (genes listed for only part of it)
Step 1: Palmitoyl-CoA => trans-Hexadec-2-enoyl-CoA. Palmitoyl-CoA + FAD <=> trans-Hexadec-2-enoyl-CoA + FADH2 (R01279, EC 1.3.8.7). Catalysed by acyl-CoA dehydrogenase: OED52_10100.
Step 2: trans-Hexadec-2-enoyl-CoA <=> (S)-3-Hydroxyhexadecanoyl-CoA. (S)-3-Hydroxyhexadecanoyl-CoA <=> trans-Hexadec-2-enoyl-CoA + H2O (R04738, EC 4.2.1.17). Catalysed by enoyl-CoA hydratase: OED52_07240, OED52_13315.
Step 3: (S)-3-Hydroxyhexadecanoyl-CoA <=> 3-Oxopalmitoyl-CoA. Reaction R04737.
Step 4: 3-Oxopalmitoyl-CoA <=> Tetradecanoyl-CoA + Acetyl-CoA. Reaction R03991.
Step 5: Tetradecanoyl-CoA => trans-Tetradec-2-enoyl-CoA. Tetradecanoyl-CoA + FAD <=> trans-Tetradec-2-enoyl-CoA + FADH2 (R03990, EC 1.3.8.7). Catalysed by acyl-CoA dehydrogenase: OED52_10100.
Step 6: trans-Tetradec-2-enoyl-CoA <=> (S)-3-Hydroxytetradecanoyl-CoA. (S)-3-Hydroxytetradecanoyl-CoA <=> trans-Tetradec-2-enoyl-CoA + H2O (R04740, EC 4.2.1.17). Catalysed by enoyl-CoA hydratase: OED52_07240, OED52_13315.
Step 7: (S)-3-Hydroxytetradecanoyl-CoA <=> 3-Oxotetradecanoyl-CoA. Reaction R04739.
Step 8: 3-Oxotetradecanoyl-CoA <=> Lauroyl-CoA + Acetyl-CoA. Reaction R03858.
Step 9: Lauroyl-CoA => 2-trans-Dodecenoyl-CoA. Lauroyl-CoA + FAD <=> 2-trans-Dodecenoyl-CoA + FADH2 (R03857, EC 1.3.8.7). Catalysed by acyl-CoA dehydrogenase: OED52_10100.
Step 10: 2-trans-Dodecenoyl-CoA <=> (S)-3-Hydroxydodecanoyl-CoA. (S)-3-Hydroxydodecanoyl-CoA <=> 2-trans-Dodecenoyl-CoA + H2O (R04170, EC 4.2.1.17). Catalysed by enoyl-CoA hydratase: OED52_07240, OED52_13315.
Step 11: (S)-3-Hydroxydodecanoyl-CoA <=> 3-Oxododecanoyl-CoA. Reaction R04741.
Step 12: 3-Oxododecanoyl-CoA <=> Decanoyl-CoA + Acetyl-CoA. Reaction R04742.
Step 13: Decanoyl-CoA => trans-Dec-2-enoyl-CoA. Decanoyl-CoA + FAD <=> trans-Dec-2-enoyl-CoA + FADH2 (R04754, EC 1.3.8.7). Catalysed by acyl-CoA dehydrogenase: OED52_10100.
Step 14: trans-Dec-2-enoyl-CoA <=> (S)-Hydroxydecanoyl-CoA. (S)-Hydroxydecanoyl-CoA <=> trans-Dec-2-enoyl-CoA + H2O (R04744, EC 4.2.1.17). Catalysed by enoyl-CoA hydratase: OED52_07240, OED52_13315.
Step 15: (S)-Hydroxydecanoyl-CoA <=> 3-Oxodecanoyl-CoA. Reaction R04743.
Step 16: 3-Oxodecanoyl-CoA <=> Octanoyl-CoA + Acetyl-CoA. Reaction R03778.
Step 17: Octanoyl-CoA => trans-Oct-2-enoyl-CoA. Octanoyl-CoA + FAD <=> trans-Oct-2-enoyl-CoA + FADH2 (R03777, EC 1.3.8.7). Catalysed by acyl-CoA dehydrogenase: OED52_10100.
Step 18: trans-Oct-2-enoyl-CoA <=> (S)-3-Hydroxyoctanoyl-CoA. (S)-3-Hydroxyoctanoyl-CoA <=> trans-Oct-2-enoyl-CoA + H2O (R04746, EC 4.2.1.17). Catalysed by enoyl-CoA hydratase: OED52_07240, OED52_13315.
Step 19: (S)-3-Hydroxyoctanoyl-CoA <=> 3-Oxooctanoyl-CoA. Reaction R04745.
Step 20: 3-Oxooctanoyl-CoA <=> Hexanoyl-CoA + Acetyl-CoA. Reaction R04747.
Step 21: Hexanoyl-CoA => trans-Hex-2-enoyl-CoA. Hexanoyl-CoA + FAD <=> trans-Hex-2-enoyl-CoA + FADH2 (R04751, EC 1.3.8.7). Catalysed by acyl-CoA dehydrogenase: OED52_10100.
Step 22: trans-Hex-2-enoyl-CoA <=> (S)-Hydroxyhexanoyl-CoA. (S)-Hydroxyhexanoyl-CoA <=> trans-Hex-2-enoyl-CoA + H2O (R04749, EC 4.2.1.17). Catalysed by enoyl-CoA hydratase: OED52_07240, OED52_13315.
Step 23: (S)-Hydroxyhexanoyl-CoA <=> 3-Oxohexanoyl-CoA. Reaction R04748.
Step 24: 3-Oxohexanoyl-CoA <=> Butanoyl-CoA + Acetyl-CoA. Reaction R01177.
Step 25: Butanoyl-CoA <=> Crotonoyl-CoA. Butanoyl-CoA + FAD <=> FADH2 + Crotonoyl-CoA (R01175, EC 1.3.8.7). Catalysed by acyl-CoA dehydrogenase: OED52_10100.
Step 26: Crotonoyl-CoA <=> (S)-3-Hydroxybutanoyl-CoA. (S)-3-Hydroxybutanoyl-CoA <=> Crotonoyl-CoA + H2O (R03026, EC 4.2.1.17). Catalysed by enoyl-CoA hydratase: OED52_07240, OED52_13315.
Step 27: (S)-3-Hydroxybutanoyl-CoA <=> Acetoacetyl-CoA. Reaction R01975.
Step 28: Acetoacetyl-CoA <=> Acetyl-CoA. Reaction R00238.

## Further reactions
Acetoacetyl-[acp] => (3R)-3-Hydroxybutanoyl-[acyl-carrier protein]. (3R)-3-Hydroxybutanoyl-[acyl-carrier protein] + NADP+ <=> Acetoacetyl-[acp] + NADPH + H+ (R04533, EC 1.1.1.100). Catalysed by 3-oxoacyl-[acyl-carrier protein] reductase: OED52_06280, OED52_17115, fabG (OED52_19365).
3-Oxohexanoyl-[acp] => (3R)-3-Hydroxyhexanoyl-[acyl-carrier protein]. (3R)-3-Hydroxyhexanoyl-[acyl-carrier protein] + NADP+ <=> 3-Oxohexanoyl-[acp] + NADPH + H+ (R04953, EC 1.1.1.100). Catalysed by 3-oxoacyl-[acyl-carrier protein] reductase: OED52_06280, OED52_17115, fabG.
3-Oxooctanoyl-[acp] => (3R)-3-Hydroxyoctanoyl-[acyl-carrier protein]. (3R)-3-Hydroxyoctanoyl-[acyl-carrier protein] + NADP+ <=> 3-Oxooctanoyl-[acp] + NADPH + H+ (R04536, EC 1.1.1.100). Catalysed by 3-oxoacyl-[acyl-carrier protein] reductase: OED52_06280, OED52_17115, fabG.
3-Oxodecanoyl-[acp] => (3R)-3-Hydroxydecanoyl-[acyl-carrier protein]. (3R)-3-Hydroxydecanoyl-[acyl-carrier protein] + NADP+ <=> 3-Oxodecanoyl-[acp] + NADPH (R04534, EC 1.1.1.100). Catalysed by 3-oxoacyl-[acyl-carrier protein] reductase: OED52_06280, OED52_17115, fabG.
3-Oxododecanoyl-[acp] => (3R)-3-Hydroxydodecanoyl-[acyl-carrier protein]. (3R)-3-Hydroxydodecanoyl-[acyl-carrier protein] + NADP+ <=> 3-Oxododecanoyl-[acp] + NADPH + H+ (R04964, EC 1.1.1.100). Catalysed by 3-oxoacyl-[acyl-carrier protein] reductase: OED52_06280, OED52_17115, fabG.
3-Oxotetradecanoyl-[acp] => (3R)-3-Hydroxytetradecanoyl-[acyl-carrier protein]. (3R)-3-Hydroxytetradecanoyl-[acyl-carrier protein] + NADP+ <=> 3-Oxotetradecanoyl-[acp] + NADPH + H+ (R04566, EC 1.1.1.100). Catalysed by 3-oxoacyl-[acyl-carrier protein] reductase: OED52_06280, OED52_17115, fabG.
3-Oxohexadecanoyl-[acp] => (3R)-3-Hydroxypalmitoyl-[acyl-carrier protein]. (3R)-3-Hydroxypalmitoyl-[acyl-carrier protein] + NADP+ <=> 3-Oxohexadecanoyl-[acp] + NADPH + H+ (R04543, EC 1.1.1.100). Catalysed by 3-oxoacyl-[acyl-carrier protein] reductase: OED52_06280, OED52_17115, fabG.
Acetyl-CoA => Malonyl-CoA. ATP + Acetyl-CoA + HCO3- <=> ADP + Orthophosphate + Malonyl-CoA (R00742, EC 6.4.1.2). Catalysed by acetyl-CoA/propionyl-CoA/long-chain acyl-CoA carboxylase, biotin carboxylase, biotin carboxyl carrier protein: OED52_14455.
3-Oxostearoyl-[acp] => (3R)-3-Hydroxyoctadecanoyl-[acyl-carrier protein]. 3-Oxostearoyl-[acp] + NADPH + H+ <=> (3R)-3-Hydroxyoctadecanoyl-[acyl-carrier protein] + NADP+ (R07763, EC 1.1.1.100). Catalysed by 3-oxoacyl-[acyl-carrier protein] reductase: OED52_06280, OED52_17115, fabG.
Links Stearoyl-CoA and Oleoyl-CoA. Stearoyl-CoA + NADPH + H+ + Oxygen <=> Oleoyl-CoA + NADP+ + 2 H2O (R12048, EC 1.14.19.-). Catalysed by NADPH-dependent stearoyl-CoA 9-desaturase: OED52_14185.

Name of this pathway: Fatty acid metabolism - Rhodococcus sacchari
KEGG pathway rsf01212
Class: Pathway map

## Modules complete in this genome
Fatty acid biosynthesis, elongation (M00083)
beta-Oxidation (M00087)
